Generated by homology with MetaCyc database (JunGeng/Microbiota-D3): L-Ndelta-acetylornithine biosynthesis
Organism: Phocaeicola dorei DSM 17855
3 reactions and 3 genes.

reaction | equation | compartment | EC | gene rule | PMID
ornithine aminotransferase;ornithine delta-transaminase;ornithine delta-aminotransferase;ornithine-delta-aminotransferase | 2-oxoglutarate + L-ornithine <-> L-glutamate + L-glutamate-5-semialdehyde | system | 2.6.1.13 | rocD | -
glutamate 5-kinase;gamma-glutamyl kinase | ATP + L-glutamate -> ADP + gamma-L-glutamyl 5-phosphate | system | 2.7.2.11 | proB | -
glutamate-5-semialdehyde dehydrogenase;gamma-glutamyl phosphate reductase | gamma-L-glutamyl 5-phosphate + NADPH + H+ -> L-glutamate-5-semialdehyde + NADP+ + phosphate | system | 1.2.1.41 | GKD17_RS18905 | -